Cardiolipin Biosynthesis CL(20:2(11Z,14Z)/16:0/22:5(4Z,7Z,10Z,13Z,16Z)/18:1(9Z)) (SMP0220768)

Organism: Homo sapiens
Category: Metabolite Pathway / Metabolic

Summary
Cardiolipin (CL) is an important component of the inner mitochondrial membrane where it constitutes about 20% of the total lipid composition. It is essential for the optimal function of numerous enzymes that are involved in mitochondrial energy metabolism (Wikipedia). Cardiolipin biosynthesis occurs mainly in the mitochondria, but there also exists an alternative synthesis route for CDP-diacylglycerol that takes place in the endoplasmic reticulum. This second route may supplement this pathway. All membrane-localized enzymes are coloured dark green in the image. First, dihydroxyacetone phosphate (or glycerone phosphate) from glycolysis is used by the cytosolic enzyme glycerol-3-phosphate dehydrogenase [NAD(+)] to synthesize sn-glycerol 3-phosphate. Second, the mitochondrial outer membrane enzyme glycerol-3-phosphate acyltransferase esterifies an acyl-group to the sn-1 position of sn-glycerol 3-phosphate to form 1-acyl-sn-glycerol 3-phosphate (lysophosphatidic acid or LPA). Third, the enzyme 1-acyl-sn-glycerol-3-phosphate acyltransferase converts LPA into phosphatidic acid (PA or 1,2-diacyl-sn-glycerol 3-phosphate) by esterifying an acyl-group to the sn-2 position of the glycerol backbone. PA is then transferred to the inner mitochondrial membrane to continue cardiolipin synthesis. Fourth, magnesium-dependent phosphatidate cytidylyltransferase catalyzes the conversion of PA into CDP-diacylglycerol. Fifth, CDP-diacylglycerol--glycerol-3-phosphate 3-phosphatidyltransferase synthesizes phosphatidylglycerophosphate (PGP). Sixth, phosphatidylglycerophosphatase and protein-tyrosine phosphatase dephosphorylates PGP to form phosphatidylglycerol (PG). Last, cardiolipin synthase catalyzes the synthesis of cardiolipin by transferring a phosphatidyl group from a second CDP-diacylglycerol to PG. It requires a divalent metal cation cofactor.

Reactions among these elements
1. Dihydroxyacetone phosphate + NADH => Glycerol 3-phosphate + NAD; catalyst: Glycerol-3-phosphate dehydrogenase [NAD(+)], cytoplasmic (GPD1)
2. Eicosadienoyl-CoA + Glycerol 3-phosphate => Coenzyme A + LysoPA(20:2(11Z,14Z)/0:0); catalyst: Glycerol-3-phosphate acyltransferase (GPAM)

Proteins
Glycerol-3-phosphate dehydrogenase [NAD(+)], cytoplasmic (GPD1, P21695); 1-Acyl-sn-glycerol-3-phosphate acyltransferase epsilon (AGPAT5, Q9NUQ2); Phosphatidate cytidylyltransferase 2 (CDS2, O95674); CDP-diacylglycerol--glycerol-3-phosphate 3-phosphatidyltransferase, mitochondrial (PGS1, Q32NB8); Phosphatidylglycerophosphatase and protein-tyrosine phosphatase 1 (PTPMT1, Q8WUK0); Cardiolipin synthase (CRLS1, Q9UJA2); Glycerol-3-phosphate acyltransferase

Genes in the diagram
GPAM

Metabolites
CDP-DG(22:5(4Z,7Z,10Z,13Z,16Z)/18:1(9Z)); Coenzyme A; Cytidine monophosphate; Cytidine triphosphate; Dihydroxyacetone phosphate; Eicosadienoyl-CoA; Glycerol 3-phosphate; Hydrogen Ion; LysoPA(20:2(11Z,14Z)/0:0); NAD; NADH; PA(20:2(11Z,14Z)/16:0); PG(16:0/16:0); Phosphate; Pyrophosphate; Water

References
PMID 16678169, PMID 21173190, PMID 22409430, PMID 16460752, PMID 24549054, PMID 7772607, PMID 14702039, PMID 17974005